NceranaePA08_1199 (maureencarey/paradigm): Purine and Pyrimidine Biosynthesis
Organism: an organism or community that the file does not name
5 reactions and 5 genes.
The model file names no subsystems; reactions are grouped by the subsystem or pathway that their identifiers have in BiGG, VMH, KEGG or MetaCyc, so a group may be only a fragment of its pathway.

reaction | equation | compartment | EC | gene rule | PMID
CTPS2: CTP synthase (glutamine) | ATP + L-Glutamine + H2O + UTP -> ADP + CTP + L-Glutamate + 2 H+ + Phosphate | cytoplasm | 6.3.4.2 | AAJ76_1260007073-t41_1-p1 | -
GK2: Guanylate kinase  GMPdATP | DATP + GMP -> DADP + GDP | cytoplasm | 2.7.4.8 | AAJ76_2800043203-t41_1-p1 | -
YUMPS: YUMP synthetase | Alpha-D-Ribose 5-phosphate + Uracil -> H2O + Pseudouridine 5 phosphate C9H11N2O9P | cytoplasm | - | AAJ76_1000131874-t41_1-p1 or AAJ76_1300070047-t41_1-p1 or AAJ76_2500014632-t41_1-p1 | -
ADSS: Adenylosuccinate synthase | L-Aspartate + GTP + IMP -> N6-(1,2-Dicarboxyethyl)-AMP + GDP + 2 H+ + Phosphate | cytoplasm | 6.3.4.4 | - | -
ADSL1r: Adenylsuccinate lyase | N6-(1,2-Dicarboxyethyl)-AMP <-> AMP + Fumarate | cytoplasm | 4.3.2.2 | - | -

Genes: AAJ76_1260007073-t41_1-p1, AAJ76_2800043203-t41_1-p1, AAJ76_1000131874-t41_1-p1, AAJ76_1300070047-t41_1-p1, AAJ76_2500014632-t41_1-p1